AGORA2 Leuconostoc citreum LBAE C11: Histidine metabolism
Organism: Leuconostoc citreum LBAE C11
3 reactions and 3 genes.
Reactions are grouped by the subsystem they have in other AGORA2 strains.

- H2O + L-Histidinol phosphate -> L-Histidinol + phosphate in the cytoplasm. histidinol-phosphatase (EC 3.1.3.15), encoded by LEUCOC11_RS02480.
- 2-Oxoglutarate + L-Histidinol phosphate <-> L-glutamate + 3-(Imidazol-4-yl)-2-oxopropyl phosphate in the cytoplasm. Histidinol-phosphate aminotransferase (EC 2.6.1.9), encoded by LEUCOC11_RS04215 and unknown gene.
- H2O + Indole-3-acetamide -> indole-3-acetate + Ammonium in the cytoplasm. iad[c] amidohydrolase (EC 3.5.1.4), encoded by LEUCOC11_RS08850.